Cardiolipin Biosynthesis CL(20:3(11Z,14Z,17Z)/20:5(5Z,8Z,11Z,14Z,17Z)/14:0/22:5(4Z,7Z,10Z,13Z,16Z)) (SMP0337608)

Organism: Mus musculus
Category: Metabolite Pathway / Metabolic

Summary
Cardiolipin (CL) is an important component of the inner mitochondrial membrane where it constitutes about 20% of the total lipid composition. It is essential for the optimal function of numerous enzymes that are involved in mitochondrial energy metabolism (Wikipedia). Cardiolipin biosynthesis occurs mainly in the mitochondria, but there also exists an alternative synthesis route for CDP-diacylglycerol that takes place in the endoplasmic reticulum. This second route may supplement this pathway. All membrane-localized enzymes are coloured dark green in the image. First, dihydroxyacetone phosphate (or glycerone phosphate) from glycolysis is used by the cytosolic enzyme glycerol-3-phosphate dehydrogenase [NAD(+)] to synthesize sn-glycerol 3-phosphate. Second, the mitochondrial outer membrane enzyme glycerol-3-phosphate acyltransferase esterifies an acyl-group to the sn-1 position of sn-glycerol 3-phosphate to form 1-acyl-sn-glycerol 3-phosphate (lysophosphatidic acid or LPA). Third, the enzyme 1-acyl-sn-glycerol-3-phosphate acyltransferase converts LPA into phosphatidic acid (PA or 1,2-diacyl-sn-glycerol 3-phosphate) by esterifying an acyl-group to the sn-2 position of the glycerol backbone. PA is then transferred to the inner mitochondrial membrane to continue cardiolipin synthesis. Fourth, magnesium-dependent phosphatidate cytidylyltransferase catalyzes the conversion of PA into CDP-diacylglycerol. Fifth, CDP-diacylglycerol--glycerol-3-phosphate 3-phosphatidyltransferase synthesizes phosphatidylglycerophosphate (PGP). Sixth, phosphatidylglycerophosphatase and protein-tyrosine phosphatase dephosphorylates PGP to form phosphatidylglycerol (PG). Last, cardiolipin synthase catalyzes the synthesis of cardiolipin by transferring a phosphatidyl group from a second CDP-diacylglycerol to PG. It requires a divalent metal cation cofactor.

References
PMID 3027100, PMID 3755721, PMID 3015943, PMID 1721057, PMID 16682971, PMID 16141072